Cardiolipin Biosynthesis CL(13:0/i-14:0/i-15:0/19:0) (SMP0272019)

Organism: Mus musculus
Category: Metabolite Pathway / Metabolic

Description
Cardiolipin (CL) is an important component of the inner mitochondrial membrane where it constitutes about 20% of the total lipid composition. It is essential for the optimal function of numerous enzymes that are involved in mitochondrial energy metabolism (Wikipedia). Cardiolipin biosynthesis occurs mainly in the mitochondria, but there also exists an alternative synthesis route for CDP-diacylglycerol that takes place in the endoplasmic reticulum. This second route may supplement this pathway. All membrane-localized enzymes are coloured dark green in the image. First, dihydroxyacetone phosphate (or glycerone phosphate) from glycolysis is used by the cytosolic enzyme glycerol-3-phosphate dehydrogenase [NAD(+)] to synthesize sn-glycerol 3-phosphate. Second, the mitochondrial outer membrane enzyme glycerol-3-phosphate acyltransferase esterifies an acyl-group to the sn-1 position of sn-glycerol 3-phosphate to form 1-acyl-sn-glycerol 3-phosphate (lysophosphatidic acid or LPA). Third, the enzyme 1-acyl-sn-glycerol-3-phosphate acyltransferase converts LPA into phosphatidic acid (PA or 1,2-diacyl-sn-glycerol 3-phosphate) by esterifying an acyl-group to the sn-2 position of the glycerol backbone. PA is then transferred to the inner mitochondrial membrane to continue cardiolipin synthesis. Fourth, magnesium-dependent phosphatidate cytidylyltransferase catalyzes the conversion of PA into CDP-diacylglycerol. Fifth, CDP-diacylglycerol--glycerol-3-phosphate 3-phosphatidyltransferase synthesizes phosphatidylglycerophosphate (PGP). Sixth, phosphatidylglycerophosphatase and protein-tyrosine phosphatase dephosphorylates PGP to form phosphatidylglycerol (PG). Last, cardiolipin synthase catalyzes the synthesis of cardiolipin by transferring a phosphatidyl group from a second CDP-diacylglycerol to PG. It requires a divalent metal cation cofactor.

References
PMID 3027100, PMID 3755721, PMID 3015943, PMID 1721057, PMID 16682971, PMID 16141072